iJV803_M_album_BG8_GEM (juanvillada/iJV803): Sulfur metabolism
Organism: an organism or community that the file does not name
3 reactions and 4 genes.
The model file names no subsystems; reactions are grouped by the subsystem or pathway that their identifiers have in BiGG, VMH, KEGG or MetaCyc, so a group may be only a fragment of its pathway.

1. adenosine 3',5'-bisphosphate,sulfite:oxidized-thioredoxin oxidoreductase, EC 1.8.4.8
   trdrd-c + 3-phosphoadenylylsulfate-c → H-e + Sulfite-c + trdox-c + Adenosine-3-5-bisphosphate-c  (cytosol)
   Genes: Malb_3968 and Malb_3968

2. hydrogen-sulfide:NADP+ oxidoreductase, EC 1.8.1.2, 1.8.2.2
   3 H2O-e + 3 NADP-c + H2S-c ⇌ 3 H-e + 3 NADPH-c + Sulfite-c  (cytosol)
   Genes: Malb_1297 and Malb_4101

3. FMNH2-dependent monooxygenase (methanesulfonate), EC 1.14.14.34
   O2-e + FMNH2-c + methanesulfonate-e → H-e + H2O-e + Sulfite-c + FMN-c + Formaldehyde-c  (cytosol)
   Genes: Malb_1203